Cardiolipin Biosynthesis CL(10:0/10:0/i-13:0/a-21:0) (SMP0175712, PW177404)

Organism: Homo sapiens
Category: Metabolic

Summary:
Cardiolipin (CL) is an important component of the inner mitochondrial membrane where it constitutes about 20% of the total lipid composition. It is essential for the optimal function of numerous enzymes that are involved in mitochondrial energy metabolism (Wikipedia). Cardiolipin biosynthesis occurs mainly in the mitochondria, but there also exists an alternative synthesis route for CDP-diacylglycerol that takes place in the endoplasmic reticulum. This second route may supplement this pathway. All membrane-localized enzymes are coloured dark green in the image. First, dihydroxyacetone phosphate (or glycerone phosphate) from glycolysis is used by the cytosolic enzyme glycerol-3-phosphate dehydrogenase [NAD(+)] to synthesize sn-glycerol 3-phosphate. Second, the mitochondrial outer membrane enzyme glycerol-3-phosphate acyltransferase esterifies an acyl-group to the sn-1 position of sn-glycerol 3-phosphate to form 1-acyl-sn-glycerol 3-phosphate (lysophosphatidic acid or LPA). Third, the enzyme 1-acyl-sn-glycerol-3-phosphate acyltransferase converts LPA into phosphatidic acid (PA or 1,2-diacyl-sn-glycerol 3-phosphate) by esterifying an acyl-group to the sn-2 position of the glycerol backbone. PA is then transferred to the inner mitochondrial membrane to continue cardiolipin synthesis. Fourth, magnesium-dependent phosphatidate cytidylyltransferase catalyzes the conversion of PA into CDP-diacylglycerol. Fifth, CDP-diacylglycerol--glycerol-3-phosphate 3-phosphatidyltransferase synthesizes phosphatidylglycerophosphate (PGP). Sixth, phosphatidylglycerophosphatase and protein-tyrosine phosphatase dephosphorylates PGP to form phosphatidylglycerol (PG). Last, cardiolipin synthase catalyzes the synthesis of cardiolipin by transferring a phosphatidyl group from a second CDP-diacylglycerol to PG. It requires a divalent metal cation cofactor.

Reactions among these elements:
1. Dihydroxyacetone phosphate + NADH => Glycerol 3-phosphate + NAD; catalysed by Glycerol-3-phosphate dehydrogenase [NAD(+)], cytoplasmic (GPD1)
2. Decanoyl-CoA + Glycerol 3-phosphate => Coenzyme A + LysoPA(10:0/0:0); catalysed by Glycerol-3-phosphate acyltransferase (GPAM), glycerol-3-phosphate acyltransferase
3. LysoPA(10:0/0:0) + Decanoyl-CoA => Coenzyme A + PA(10:0/10:0); catalysed by 1-Acyl-sn-glycerol-3-phosphate acyltransferase epsilon

Proteins:
Glycerol-3-phosphate dehydrogenase [NAD(+)], cytoplasmic (GPD1, P21695); 1-Acyl-sn-glycerol-3-phosphate acyltransferase epsilon (AGPAT5, Q9NUQ2); Phosphatidate cytidylyltransferase 2 (CDS2, O95674); CDP-diacylglycerol--glycerol-3-phosphate 3-phosphatidyltransferase, mitochondrial (PGS1, Q32NB8); Phosphatidylglycerophosphatase and protein-tyrosine phosphatase 1 (PTPMT1, Q8WUK0); Cardiolipin synthase (CRLS1, Q9UJA2); Glycerol-3-phosphate acyltransferase

Genes in the diagram:
GPAM

Metabolites:
CDP-DG(10:0/10:0); CDP-DG(i-13:0/a-21:0); Coenzyme A; Cytidine monophosphate; Cytidine triphosphate; Decanoyl-CoA; Dihydroxyacetone phosphate; Glycerol 3-phosphate; Hydrogen Ion; LysoPA(10:0/0:0); NAD; NADH; PA(10:0/10:0); PG(16:0/16:0); PGP(10:0/10:0); Phosphate; Pyrophosphate; Water

References:
PMID 16678169, PMID 21173190, PMID 22409430, PMID 18238778, PMID 16460752, PMID 24549054, PMID 7772607, PMID 14702039, PMID 17974005